Organism: Bos taurus
Category: Metabolite Pathway / Metabolic
Propagated by homology from SMP0016254

Description:
A triglyceride (TG, triacylglycerol, TAG, or triacylglyceride) is an ester derived from glycerol and three fatty acids. Triglycerides are the main constituents of body fat in humans and other animals, as well as vegetable fat. They are also present in the blood to enable the bidirectional transference of adipose fat and blood glucose from the liver, and are a major component of human skin oils (Wikipedia). De novo biosynthesis of triglycerides is also known as the phosphatidic acid pathway, and it is mainly associated with the liver and adipose tissue. All membrane-localized enzymes are coloured dark green in the image. First, dihydroxyacetone phosphate (or glycerone phosphate) from glycolysis is used by the cytosolic enzyme glycerol-3-phosphate dehydrogenase [NAD(+)] to synthesize sn-glycerol 3-phosphate. Second, the mitochondrial outer membrane enzyme glycerol-3-phosphate acyltransferase esterifies an acyl-group to the sn-1 position of sn-glycerol 3-phosphate to form 1-acyl-sn-glycerol 3-phosphate (lysophosphatidic acid or LPA). The next three steps are localized to the endoplasmic reticulum membrane. The enzyme 1-acyl-sn-glycerol-3-phosphate acyltransferase converts LPA into phosphatidic acid (1,2-diacyl-sn-glycerol 3-phosphate) by esterifying an acyl-group to the sn-2 position of the glycerol backbone. Next, magnesium-dependent phosphatidate phosphatase catalyzes the conversion of phosphatidic acid into diacylglycerol. Last, the enzyme diacylglycerol O-acyltransferase synthesizes triacylglycerol from diacylglycerol and a fatty acyl-CoA.

Reactions:
1. NADH + Dihydroxyacetone phosphate + Hydrogen Ion => NAD + Glycerol 3-phosphate; enzyme: Glycerol-3-phosphate dehydrogenase [NAD(+)], cytoplasmic (GPD1)
2. Tetradecanoyl-CoA + Glycerol 3-phosphate => Coenzyme A + LPA(14:0/0:0); enzyme: Dihydroxyacetone phosphate acyltransferase (GNPAT)
3. Transport: LPA(14:0/0:0) [Mitochondrial Outer Membrane] => LPA(14:0/0:0) [Endoplasmic Reticulum Membrane]
4. Palmityl-CoA + LPA(14:0/0:0) => Coenzyme A + PA(14:0/16:0); enzyme: 1-acyl-sn-glycerol-3-phosphate acyltransferase alpha (AGPAT1)
5. Water + PA(14:0/16:0) => DG(14:0/16:0/0:0) + Phosphate; enzyme: Lipin 1 (LPIN1)
6. Tetracosanoyl-CoA + DG(14:0/16:0/0:0) => Coenzyme A + TG(14:0/16:0/24:0); enzyme: Diacylglycerol O-acyltransferase 1 (DGAT1)

Linked pathways:
Glycolysis via Dihydroxyacetone phosphate

Proteins:
Glycerol-3-phosphate dehydrogenase [NAD(+)], cytoplasmic (GPD1, Q5EA88); Dihydroxyacetone phosphate acyltransferase (GNPAT, A4IF87); Lipin 1 (LPIN1, E1BPE8); Diacylglycerol O-acyltransferase 1 (DGAT1, Q8MK44); 1-acyl-sn-glycerol-3-phosphate acyltransferase alpha (AGPAT1, Q95JH2)

Metabolites:
Coenzyme A; DG(14:0/16:0/0:0); Dihydroxyacetone phosphate; Glycerol 3-phosphate; Hydrogen Ion; LPA(14:0/0:0); NAD; NADH; PA(14:0/16:0); Palmityl-CoA; Phosphate; TG(14:0/16:0/24:0); Tetracosanoyl-CoA; Tetradecanoyl-CoA; Water

References:
PMID 8944226, PMID 16305752, PMID 11860120, PMID 19393038, PMID 11827942, PMID 12077321

Pathway: De Novo Triacylglycerol Biosynthesis TG(14:0/16:0/24:0) (SMP0072760, PW073776)